Path2Models BMID000000140839: Sphingolipid metabolism
Organism: Shewanella piezotolerans (strain WP3 / JCM 13877)
3 reactions and 3 genes.
The model assigns no subsystems; reactions are grouped by the KEGG pathway of their KEGG reaction, so a group may be only a fragment of its pathway. Arrows are two-way because the pipeline did not curate directions.

1. R06099 (MNXR59478_i), EC 3.2.1.23
   H2O + lactosyl-N-acylsphingosine <-> beta-D-glucosyl-(1<->1)-ceramide + D-galactopyranose  (intracellular)
   Genes: swp_4524

2. UDP-galactose:beta-D-glucosyl-(1<->1)-ceramide beta-1,4-galactosyltransferase (MNXR57570_i), EC 2.4.1.274, 2.4.1.275
   H(+) + UDP + lactosyl-N-acylsphingosine <-> beta-D-glucosyl-(1<->1)-ceramide + UDP-alpha-D-galactose  (intracellular)
   Genes: swp_4524

3. Sulfatide sulfohydrolase (MNXR6417_i), EC 3.1.6.1, 3.1.6.8
   2 H(+) + D-galactosyl-N-acylsphingosine + sulfate <-> galactosylceramide sulfate + H2O  (intracellular)
   Genes: swp_1369 or swp_2417